AGORA2 Bifidobacterium animalis lactis BB 12: genome-scale metabolic model of Bifidobacterium animalis lactis BB 12 (version 2.01)
AGORA2 reconstructs the metabolism of human-associated microbes: drafts from KBase/ModelSEED refined with the DEMETER pipeline (Heinken et al. 2023, PMID 36658342).

The model has 961 reactions, 874 metabolites and 550 genes. Metabolites by compartment: cytosol 740, extracellular space 134.

Subsystems (reactions, genes):
- Exchange/demand reaction: 146, 99
- Transport, extracellular: 130, 63
- Glycerophospholipid metabolism: 111, 10
- Fatty acid synthesis: 59, 3
- Nucleotide interconversion: 42, 23
- Cell wall biosynthesis: 35, 17
- Valine, leucine, and isoleucine metabolism: 22, 12
- Methionine and cysteine metabolism: 19, 21
- Citric acid cycle: 18, 9
- Peptide metabolism: 18, 2
- Glycolysis/gluconeogenesis: 18, 17
- Starch and sucrose metabolism: 18, 10
- Pentose phosphate pathway: 17, 12
- Folate metabolism: 15, 10
- Ubiquinone and other terpenoid-quinone biosynthesis: 15, 2
- Glycine, serine, alanine, and threonine metabolism: 14, 12
- Purine synthesis: 12, 11
- Pyruvate metabolism: 11, 11
- Aminosugar metabolism: 11, 7
- Terpenoid backbone biosynthesis: 11, 7
- Phenylalanine metabolism: 11, 14
- Fructose and mannose metabolism: 11, 7
- Arginine and proline metabolism: 10, 13
- Pyrimidine synthesis: 10, 16
- Histidine metabolism: 10, 9
- NAD metabolism: 10, 13
- Lysine metabolism: 9, 9
- Tryptophan metabolism: 9, 11
- CoA synthesis: 8, 5
- Plant polysaccharide degradation: 8, 4
- Pyrimidine catabolism: 8, 4
- Vitamin B6 metabolism: 7, 7
- Glutamate metabolism: 7, 10
- Galactose metabolism: 7, 9
- Bile acid metabolism: 7, 1
- Pentose and glucuronate interconversions: 6, 6
- Urea cycle: 6, 5
- Alanine and aspartate metabolism: 6, 11
- Vitamin B2 metabolism: 6, 6
- Purine catabolism: 5, 8
- Vitamin B12 metabolism: 5, 0
- Reactions with no subsystem: 5, 10
- Thiamine metabolism: 5, 4
- Propanoate metabolism: 4, 6
- Nucleotide salvage pathway: 4, 3
- Inositol phosphate metabolism: 4, 2
- Tyrosine metabolism: 3, 6
- Glutathione metabolism: 2, 2
- Biotin metabolism: 2, 3
- Cholesterol metabolism: 2, 1
- Nucleotide sugar metabolism: 2, 3
- Lipopolysaccharide biosynthesis: 2, 2
- Glyoxylate and dicarboxylate metabolism: 2, 1
- Unassigned: 2, 1
- Benzoate degradation: 1, 3
- Heme synthesis: 1, 1
- Heparan sulfate degradation: 1, 3
- tRNA Charging: 1, 1
- Tetrahydrobiopterin metabolism: 1, 0
- Miscellaneous: 1, 1
- Selenoamino acid metabolism: 1, 2
- Fatty acid oxidation: 1, 0
- Oxidative phosphorylation: 1, 1
- Lipoate metabolism: 1, 1
- Butanoate metabolism: 1, 1
- ROS detoxification: 1, 1
- Others: 1, 1
- Sulfur metabolism: 1, 1

Biomass reaction biomass345: 0.0030965 10-Formyltetrahydrofolate + 0.0030965 2-Demethylmenaquinone 8 + 0.0030965 5-Methyltetrahydrofolate + 0.0030965 acyl carrier protein + 0.025011 Peptidoglycan polymer (n subunits) + 0.0030965 Adenosylcobalamin + 0.42793 L-alanine + 0.0030965 S-Adenosyl-L-methionine + 0.2467 L-arginine + 0.20083 L-asparagine + 0.20083 L-aspartate + 40.1102 ATP + 0.0030965 calcium(2+) + 0.0030965 Chloride + 0.010648 cardiolipin (tetraoctadecanoyl, n-C18:0) + 0.010648 cardiolipin (14-methyl-hexadecanoyl, anteiso-C17) + 0.010648 cardiolipin (15-methyl-hexadecanoyl, iso-C17) + 0.0030965 Coenzyme A + 0.0030965 Co2+ + 0.084104 CTP + 0.0030965 Cu2+ + 0.076146 L-cysteine + 0.016021 dATP + 0.016021 dCTP + 0.016021 dGTP + DNA replication + 0.016021 dTTP + 0.0030965 Flavin adenine dinucleotide oxidized + 0.0030965 Fe2+ + 0.0030965 Fe3+ + 0.21909 L-glutamine + 0.21909 L-glutamate + 0.50987 Glycine + 0.001806 glycerol teichoic acid (n=45), linked, unsubstituted + 0.001806 glycerol teichoic acid (n=45), linked, D-ala substituted + 0.001806 glycerol teichoic acid (n=45), linked, glucose substituted + 0.0030965 Reduced glutathione + 0.13541 GTP + 35.5403 Water + 0.079264 L-histidine + 0.2418 L-isoleucine + 0.0030965 potassium + 0.37539 L-leucine + 0.28544 L-lysine + 0.1278 L-methionine + 0.0030965 magnesium + 0.0030965 Mn2+ + 0.0030965 Menaquinone 8 + 0.0030965 Nicotinamide adenine dinucleotide + 0.0030965 Nicotinamide adenine dinucleotide phosphate + 0.010648 phosphatidylethanolamine (dioctadecanoyl, n-C18:0) + 0.010648 Phosphatidylethanolamine (14-methyl-hexadecanoyl, anteiso-C17) + 0.010648 Phosphatidylethanolamine (15-methyl-hexadecanoyl, iso-C17) + 0.010648 Phosphatidylglycerol (dioctadecanoyl, n-C18:0) + 0.010648 Phosphatidylglycerol (14-methyl-hexadecanoyl, anteiso-C17) + 0.010648 Phosphatidylglycerol (15-methyl-hexadecanoyl, iso-C17) + 0.15452 L-phenylalanine + 0.0030965 Protoheme + 0.18435 L-proline + Protein biosynthesis + 0.0030965 Putrescine + 0.0030965 Pyridoxal 5-phosphate + 0.0030965 Ubiquinone-8 + 0.0030965 Riboflavin + RNA transcription + 0.17946 L-serine + 0.0030965 Siroheme + 0.0030965 sulfate + 0.0030965 Spermidine + 0.001885 minor teichoic acid (acetylgalactosamine glucose phosphate, n=30) + 0.0030965 5,6,7,8-Tetrahydrofolate + 0.0030965 Thiamine diphosphate + 0.21107 L-threonine + 0.047202 L-tryptophan + 0.12068 L-tyrosine + 0.025011 Undecaprenyl diphosphate + 0.001806 UDP-D-glucuronate + 0.090832 UTP + 0.35223 L-valine + 0.0030965 Zinc => 0.025011 Peptidoglycan polymer (n-1 subunits) + 40 ADP + 0.0030965 apoprotein + Produced biomass + 0.0030965 Cobinamide + 0.0030965 5,6-Dimethylbenzimidazole + 40 proton + 39.9969 hydrogenphosphate + 0.4846 Diphosphate